A KEGG organism pathway
Organism: Halomonas sp. M1 (Prokaryotes > Bacteria > other Gammaproteobacteria > Halomonas)
The steps and any description are KEGG's general ones. This genome's genes are matched to them by orthology.
Only part of this genome's gene assignments is listed here.

## Genes
- htpG (P8S55_04240): molecular chaperone HtpG [K04079]

The pathway described above: Protein processing in endoplasmic reticulum - Halomonas sp. M1
KEGG pathway hamz04141
Class: Genetic Information Processing > Folding, sorting and degradation
